Oxidative Phosphorylation in an organism or community that the file does not name
Subsystem of lane122s000604_bin.1.o (franciscozorrilla/soil_auxo), a genome-scale metabolic model of an organism or community that the file does not name. It holds 15 reactions and 15 genes.
The model file names no subsystems; reactions are grouped by the subsystem or pathway that their identifiers have in BiGG, VMH, KEGG or MetaCyc, so a group may be only a fragment of its pathway.

reaction | equation | compartment | EC | gene rule | PMID
ATPS4rpp: ATP synthase (four protons for one ATP) (periplasm) | ADP [cytosol] + 4 H+ [periplasm] + Phosphate [cytosol] <=> ATP [cytosol] + H2O [cytosol] + 3 H+ [cytosol] | several | 3.6.3.14 | - | -
CA2abc: Calcium transport via ABC system | ATP [cytosol] + Calcium [extracellular space] + H2O [cytosol] => ADP [cytosol] + Calcium [cytosol] + H+ [cytosol] + Phosphate [cytosol] | several | 3.6.3.8 | k141_381183_flag_1_multi_2_0000_len_1880_1 | -
CYTBO3_4pp: Cytochrome oxidase bo3 (ubiquinol-8: 4 protons) (periplasm) | 4 H+ [cytosol] + 0.5 O2 [cytosol] + Ubiquinol-8 [cytosol] => H2O [cytosol] + 4 H+ [periplasm] + Ubiquinone-8 [cytosol] | several | - | k141_396567_flag_1_multi_2_0000_len_1603_3 | -
GLCDpp: Glucose dehydrogenase (ubiquinone-8 as acceptor) (periplasm) | D-Glucose [periplasm] + H2O [periplasm] + Ubiquinone-8 [cytosol] => D-Gluconate [periplasm] + H+ [periplasm] + Ubiquinol-8 [cytosol] | several | - | k141_509036_flag_1_multi_3_0000_len_2956_2 or k141_88863_flag_1_multi_2_0000_len_1523_1 | -
NADH16pp: NADH dehydrogenase (ubiquinone-8 & 3 protons) (periplasm) | 4 H+ [cytosol] + NADH [cytosol] + Ubiquinone-8 [cytosol] => 3 H+ [periplasm] + NAD+ [cytosol] + Ubiquinol-8 [cytosol] | several | 1.6.5.3 | (k141_39390_flag_1_multi_3_0000_len_2504_1 and k141_39390_flag_1_multi_3_0000_len_2504_2 and k141_521806_flag_1_multi_2_0000_len_1524_2) or (k141_39390_flag_1_multi_3_0000_len_2504_1 and k141_39390_flag_1_multi_3_0000_len_2504_2 and k141_449278_flag_1_multi_1_0000_len_1623_2 and k141_521806_flag_1_multi_2_0000_len_1524_2) | -
NADH18pp: NADH dehydrogenase (demethylmenaquinone-8 & 3 protons) (periplasm) | 2-Demethylmenaquinone 8 [cytosol] + 4 H+ [cytosol] + NADH [cytosol] => 2-Demethylmenaquinol 8 [cytosol] + 3 H+ [periplasm] + NAD+ [cytosol] | several | 1.6.5.3 | (k141_39390_flag_1_multi_3_0000_len_2504_1 and k141_39390_flag_1_multi_3_0000_len_2504_2 and k141_521806_flag_1_multi_2_0000_len_1524_2) or (k141_39390_flag_1_multi_3_0000_len_2504_1 and k141_39390_flag_1_multi_3_0000_len_2504_2 and k141_449278_flag_1_multi_1_0000_len_1623_2 and k141_521806_flag_1_multi_2_0000_len_1524_2) | -
NADH5: NADH dehydrogenase (ubiquinone-8 ) | H+ + NADH + Ubiquinone-8 => NAD+ + Ubiquinol-8 | cytosol | - | k141_93342_flag_1_multi_2_0000_len_2063_3 | -
NADH9: NADH dehydrogenase (demethylmenaquinone-8 & 0 protons) | 2-Demethylmenaquinone 8 + H+ + NADH => 2-Demethylmenaquinol 8 + NAD+ | cytosol | - | k141_93342_flag_1_multi_2_0000_len_2063_3 | -
POX: Pyruvate oxidase | H2O + Pyruvate + Ubiquinone-8 => Acetate + CO2 + Ubiquinol-8 | cytosol | - | k141_352588_flag_1_multi_2_0000_len_1915_2 | -
TRDR: Thioredoxin reductase (NADPH) | H+ + NADPH + Oxidized thioredoxin => NADP+ + Reduced thioredoxin | cytosol | 1.6.4.5, 1.8.1.9 | k141_358834_flag_1_multi_2_0000_len_3278_6 or k141_463253_flag_1_multi_2_0000_len_4884_5 or k141_63610_flag_1_multi_2_0000_len_1731_2 | -
CYTBD2pp: Cytochrome oxidase bd (menaquinol-8: 2 protons) (periplasm) | 2 H+ [cytosol] + Menaquinol 8 [cytosol] + 0.5 O2 [cytosol] => H2O [cytosol] + 2 H+ [periplasm] + Menaquinone 8 [cytosol] | several | - | k141_234186_flag_1_multi_2_0000_len_2600_4 | -
HYD2pp: Hydrogenase (menaquinone8: 2 protons) (periplasm) | Hydrogen [cytosol] + 2 H+ [cytosol] + Menaquinone 8 [cytosol] => 2 H+ [periplasm] + Menaquinol 8 [cytosol] | several | - | - | -
NADH10: NADH dehydrogenase (menaquinone-8 & 0 protons) | H+ + Menaquinone 8 + NADH => Menaquinol 8 + NAD+ | cytosol | - | k141_93342_flag_1_multi_2_0000_len_2063_3 | -
NADH17pp: NADH dehydrogenase (menaquinone-8 & 3 protons) (periplasm) | 4 H+ [cytosol] + Menaquinone 8 [cytosol] + NADH [cytosol] => 3 H+ [periplasm] + Menaquinol 8 [cytosol] + NAD+ [cytosol] | several | 1.6.5.3 | (k141_39390_flag_1_multi_3_0000_len_2504_1 and k141_39390_flag_1_multi_3_0000_len_2504_2 and k141_521806_flag_1_multi_2_0000_len_1524_2) or (k141_39390_flag_1_multi_3_0000_len_2504_1 and k141_39390_flag_1_multi_3_0000_len_2504_2 and k141_449278_flag_1_multi_1_0000_len_1623_2 and k141_521806_flag_1_multi_2_0000_len_1524_2) | -
NADPHQR3: NADPH Quinone Reductase (Menaquinone-8) | H+ + Menaquinone 8 + NADPH => Menaquinol 8 + NADP+ | cytosol | - | k141_62316_flag_1_multi_2_0000_len_1859_1 | -